One subsystem of AAA044N04_SEED_model (joshamilton/Hamilton_acI_2017), a genome-scale metabolic model of an organism or community that the file does not name: 9 reactions and 6 genes.
The model file names no subsystems; reactions are grouped by the subsystem or pathway that their identifiers have in BiGG, VMH, KEGG or MetaCyc, so a group may be only a fragment of its pathway.

1. 3-Carboxy-3-hydroxy-4-methylpentanoate 3-methyl-2-oxobutanoate-lyase, EC 4.1.3.12
   3-Methyl-2-oxobutanoate + H2O + Acetyl-CoA -> H+ + 2-Isopropylmalate + CoA  (cytosol_0)
   Genes: AAA044N04_CDS_1488

2. 2-Isopropylmalate hydro-lyase, EC 4.2.1.33
   2-Isopropylmalate <-> 2-Isopropylmaleate + H2O  (cytosol_0)
   Genes: AAA044N04_CDS_1605 or AAA044N04_CDS_1604

3. 3-Isopropylmalate hydro-lyase, EC 4.2.1.33
   3-Isopropylmalate <-> 2-Isopropylmaleate + H2O  (cytosol_0)
   Genes: AAA044N04_CDS_1604 and AAA044N04_CDS_1605

4. 2 3 Dihydroxy 3 methylpentanoate hydro lyase, EC 4.2.1.9
   2,3-Dihydroxy-3-methylvalerate -> 3MOP + H2O  (cytosol_0)
   Genes: AAA044N04_CDS_1547

5. 3-Isopropylmalate:NAD+ oxidoreductase, EC 1.1.1.85
   NAD + 3-Isopropylmalate <-> 2-isopropyl-3-oxosuccinate + H+ + NADH  (cytosol_0)
   Genes: AAA044N04_CDS_1552

6. 2-Oxo-4-methyl-3-carboxypentanoate decarboxylation
   2-isopropyl-3-oxosuccinate + H+ -> CO2 + 4MOP  (cytosol_0)
   Genes: unknown gene

7. 2 3 Dihydroxy 3 methylpentanoate NADP oxidoreductase, EC 1.1.1.86
   NADP + 2,3-Dihydroxy-3-methylvalerate <-> H+ + (R)-3-Hydroxy-3-methyl-2-oxopentanoate + NADPH  (cytosol_0)
   Genes: AAA044N04_CDS_1550

8. (S)-2-Aceto-2-hydroxybutanoate:NADP+ oxidoreductase (isomerizing), EC 5.4.99.3
   2-Aceto-2-hydroxybutanoate <-> (R)-3-Hydroxy-3-methyl-2-oxopentanoate  (cytosol_0)
   Genes: AAA044N04_CDS_1550

9. 2 3 Dihydroxy 3 methylbutanoate NADP oxidoreductase, EC 1.1.1.86
   NADP + 2,3-Dihydroxy-isovalerate <-> H+ + 2-Oxo-3-hydroxyisovalerate + NADPH  (cytosol_0)
   Genes: AAA044N04_CDS_1550

Genes: AAA044N04_CDS_1488, AAA044N04_CDS_1547, AAA044N04_CDS_1552, AAA044N04_CDS_1550, AAA044N04_CDS_1605, AAA044N04_CDS_1604

Subsystem: Valine, leucine and isoleucine biosynthesis